AGORA2 Campylobacter jejuni subsp jejuni 04199: Exchange/demand reaction
Organism: Campylobacter jejuni subsp jejuni 04199
129 reactions and 110 genes.

1. Demand for ATP, Cytosolic
   ATP + H2O => ADP + H+ + phosphate  (cytosol)
   MetaNetX MNXR892

2. DNA replication
   => DNA replication  (cytosol)
   Genes: unknown genes and (CJMHH5_RS03380 or WP_002907814.1 or CJMHH5_RS09515 or WP_002851181.1) and CJMHH5_RS00725 and CJMHH5_RS06655 and (CJMHH5_RS01560 or WP_002852945.1) and unknown gene and (WP_002809063.1 or WP_002907809.1 or WP_002856575.1 or CJMHH5_RS01785 or CJMHH5_RS08495 or CJMHH5_RS07900) and unknown gene and (WP_002858822.1 or CJMHH5_RS04050) and (WP_002858833.1 or CJMHH5_RS04060) and unknown genes and WP_002851175.1 and unknown genes and CJMHH5_RS03805 and CJMHH5_RS08565 and CJMHH5_RS07625

3. Protein biosynthesis
   => Protein biosynthesis  (cytosol)
   Genes: CJMHH5_RS02275 and CJMHH5_RS03635 and CJMHH5_RS03840 and CJMHH5_RS02280 and CJMHH5_RS03620 and CJMHH5_RS03880 and CJMHH5_RS03845 and CJMHH5_RS06675 and unknown gene and CJMHH5_RS02645 and CJMHH5_RS02935 and CJMHH5_RS03905 and CJMHH5_RS03835 and CJMHH5_RS03910 and CJMHH5_RS05940 and CJMHH5_RS07135 and CJMHH5_RS07330 and CJMHH5_RS06035 and CJMHH5_RS07515 and CJMHH5_RS01720 and CJMHH5_RS06275 and unknown gene and CJMHH5_RS08280 and CJMHH5_RS00610 and CJMHH5_RS01235 and CJMHH5_RS03820 and CJMHH5_RS03610 and CJMHH5_RS03870 and (CJMHH5_RS06170 or WP_002851521.1) and CJMHH5_RS00350 and CJMHH5_RS03885 and unknown gene and CJMHH5_RS02195 and CJMHH5_RS02930 and CJMHH5_RS04880 and CJMHH5_RS03890 and CJMHH5_RS08825 and CJMHH5_RS03915 and CJMHH5_RS02120 and CJMHH5_RS08820 and CJMHH5_RS04245 and CJMHH5_RS03535 and CJMHH5_RS02865 and CJMHH5_RS00645 and CJMHH5_RS02270 and CJMHH5_RS06725 and CJMHH5_RS03825 and CJMHH5_RS07390 and CJMHH5_RS00080 and CJMHH5_RS03860 and CJMHH5_RS08375 and CJMHH5_RS06475 and CJMHH5_RS03830 and CJMHH5_RS04875 and CJMHH5_RS07085 and (CJMHH5_RS04860 or WP_002851657.1) and CJMHH5_RS03850 and CJMHH5_RS06040 and CJMHH5_RS03895 and CJMHH5_RS03875 and CJMHH5_RS02430 and CJMHH5_RS06695 and CJMHH5_RS00170 and CJMHH5_RS04495 and CJMHH5_RS01790 and CJMHH5_RS03625 and CJMHH5_RS03630 and CJMHH5_RS01780 and CJMHH5_RS07345 and CJMHH5_RS02200 and CJMHH5_RS03900 and CJMHH5_RS02305 and CJMHH5_RS07395 and CJMHH5_RS03855 and CJMHH5_RS00535 and CJMHH5_RS03865 and CJMHH5_RS01730

4. RNA transcription
   => RNA transcription  (cytosol)
   Genes: unknown gene and CJMHH5_RS06680 and CJMHH5_RS02260 and CJMHH5_RS02265 and (CJMHH5_RS01425 or WP_002852997.1) and unknown gene and (CJMHH5_RS01230 or WP_002853349.1) and CJMHH5_RS02380 and unknown gene and CJMHH5_RS03615 and CJMHH5_RS00185 and CJMHH5_RS03395 and CJMHH5_RS07205

Boundary reactions, cytosol, leaves the system: 4-Hydroxy-benzyl alcohol; 5-deoxyribose; 5-Methylthio-D-ribose; S-Adenosyl-4-methylthio-2-oxobutanoate; Sodium; Biotin; 5-Deoxyadenosine; KDO(2)-lipid IV(A) with laurate; [ThiS protein].

Boundary reactions, cytosol, both ways: 4,5-dihydroxy-2,3-pentanedione; Produced biomass; Sulfur; Thiocarboxy-[ThiS protein].

Boundary reactions, extracellular space, both ways: 2-Demethylmenaquinone 8; 7-Aminoclonazepam; chenodeoxycholate; Acetate; Acetaldehyde; Adenine; 2-Oxoglutarate; L-alanyl-L-aspartate; L-alanyl-L-glutamine; L-alanyl-L-glutamate; L-alanylglycine; L-alanyl-L-histidine; L-alanyl-L-leucine; L-alanyl-L-threonine; 7-Amino Nitrozepam; L-asparagine; arsenite; arsenate; L-aspartate; benzoate; Benzamide; calcium(2+); Cadmium; L-cysteinylglycine; Chloramphenicol; Cholate; Citrate; Chloride; Carbon dioxide; Co2+; Cu2+; L-cysteine; Clonazepam; deoxycholic acid; laurate; glycochenodeoxycholate; Dimethyl sulfide; Dimethyl sulfoxide; Fe2+; Fe3+; Ferrichrome; Fumarate; D-Galactose; glycolaldehyde; glycocholate; D-glucose; L-glutamate; Glycine; Glycyl-L-asparagine; Glycyl-L-aspartate; Glycerol 3-phosphate; Gly-Cys; Glycyl-L-glutamine; Glycyl-L-glutamate; Glycylleucine; Glycyl-L-methionine; Glycylphenylalanine; Glycylproline; Glycyl-L-tyrosine; proton; Water; Hg2+; L-isoleucine; potassium; D-lactate; L-lactate; L-leucine; L-malate; methanol; D-Methionine; L-methionine; L-methionyl-L-alanine; L-methionine-R-sulfoxide; L-Methionine Sulfoxide; magnesium; Mn2+; Menaquinone 8; Sodium; Nicotinate; Nicotinamide; Nitrosochloramphenicol; Ammonium; NMN; Nitrite; Nitrate; Nitrazepam, Benzalin, Neozepam; O2; oxalate(2-); Lead; p-Cresol; Protoheme; hydrogenphosphate; Pimelate; (R)-Pantothenate; Diphosphate; L-proline; Pyruvate; Riboflavin; L-serine; sulfate; Spermidine; Succinate; Taurine; taurocholate; taurochenodeoxycholate; Taurodeoxycholic acid; Thiamin; trimethylamine; Trimethylamine N-oxide; tetradecanoate (n-C14:0); L-valine; Zinc.